One subsystem of pair10_40-400GAP (csiro/PLUM), a genome-scale metabolic model of Pseudomonas aeruginosa PAO1: 5 reactions and 5 genes.
The model file names no subsystems; reactions are grouped by the subsystem or pathway that their identifiers have in BiGG, VMH, KEGG or MetaCyc, so a group may be only a fragment of its pathway.

- S-Adenosyl-L-methionine + Precorrin 3B -> S-Adenosyl-L-homocysteine + 3 H+ + Precorrin 4 in the cytosol. precorrin-3B C17-methyltransferase (EC 2.1.1.131), encoded by cobJ [PA2903].
- S-Adenosyl-L-methionine + Precorrin 4 -> S-Adenosyl-L-homocysteine + H+ + Precorrin 5 in the cytosol. precorrin-4 C11-methyltransferase (EC 2.1.1.133), encoded by cobM [PA2948].
- S-Adenosyl-L-methionine + dihydrosirohydrochlorin -> S-Adenosyl-L-homocysteine + H+ + Precorrin 3 A in the cytosol. precorrin-2 C20-methyltransferase (EC 2.1.1.130), encoded by cobI [PA2904].
- H+ + Nicotinamide adenine dinucleotide phosphate - reduced + Precorrin 6A -> Nicotinamide adenine dinucleotide phosphate + Precorrin 6B in the cytosol. precorrin-6A reductase (EC 1.3.1.54), encoded by PA2909.
- 2 S-Adenosyl-L-methionine + Precorrin 6B -> 2 S-Adenosyl-L-homocysteine + CO2 + 2 H+ + Precorrin 8 in the cytosol. precorrin-6Y C5,15-methyltransferase (decarboxylating) (EC 2.1.1.132), encoded by cobL [PA2907].

Subsystem: Porphyrin and chlorophyll metabolism